Taurine and hypotaurine metabolism - Streptomyces lydicus 103
KEGG pathway slc00430
Organism: Streptomyces lydicus 103 (Prokaryotes > Bacteria > Actinomycetota > Streptomyces)
The steps and any description are KEGG's general ones. This genome's genes are matched to them by orthology.
Class: Metabolism > Metabolism of other amino acids

Phosphate acetyltransferase-acetate kinase pathway, acetyl-CoA => acetate (module M00579, complete in this genome):
(1) Acetyl-CoA <=> Acetyl phosphate. Acetyl-CoA + Orthophosphate <=> CoA + Acetyl phosphate (R00230, EC 2.3.1.8). Catalysed by phosphate acetyltransferase: SL103_28810.
(2) Acetyl phosphate <=> Acetate. ATP + Acetate <=> ADP + Acetyl phosphate (R00315, EC 2.7.2.1). Catalysed by acetate kinase: SL103_28815.

Further reactions:
* L-Cysteate => Taurine. L-Cysteate <=> Taurine + CO2 (R01682, EC 4.1.1.15). Catalysed by glutamate decarboxylase: SL103_33455.
* 2-Oxoglutarate + Taurine => L-Glutamate + Sulfoacetaldehyde. Taurine + 2-Oxoglutarate <=> Sulfoacetaldehyde + L-Glutamate (R01684, EC 2.6.1.55). Catalysed by taurine---2-oxoglutarate transaminase: SL103_01155.
* L-Glutamate => 2-Oxoglutarate. L-Glutamate + NAD+ + H2O <=> 2-Oxoglutarate + Ammonia + NADH + H+ (R00243, EC 1.4.1.2). Catalysed by glutamate dehydrogenase: SL103_04365.
* Taurine => 5-L-Glutamyl-taurine. (5-L-Glutamyl)-peptide + Taurine <=> Peptide + 5-L-Glutamyl-taurine (R01687, EC 2.3.2.2). Catalysed by gamma-glutamyltranspeptidase / glutathione hydrolase: SL103_22380, SL103_24450.
* Taurine => Aminoacetaldehyde + Sulfite. Taurine + 2-Oxoglutarate + Oxygen <=> Sulfite + Aminoacetaldehyde + Succinate + CO2 (R05320, EC 1.14.11.17). Catalysed by taurine dioxygenase: SL103_06570.
* L-Alanine <=> Pyruvate. L-Alanine + NAD+ + H2O <=> Pyruvate + Ammonia + NADH + H+ (R00396, EC 1.4.1.1). Catalysed by alanine dehydrogenase: SL103_10405.
* 3-Sulfino-L-alanine => Hypotaurine. 3-Sulfino-L-alanine <=> Hypotaurine + CO2 (R02466, EC 4.1.1.15). Catalysed by glutamate decarboxylase: SL103_33455.

Compounds on the reference map, across all species:
Pyruvate; Acetyl-CoA; L-Glutamate; 2-Oxoglutarate; Acetate; L-Alanine; Acetaldehyde; Sulfite; L-Cysteine; Acetyl phosphate; Taurine; L-Cysteate; Hypotaurine; Sulfoacetaldehyde; 3-Sulfino-L-alanine; Cysteamine; Taurocyamine; N-Phosphotaurocyamine; Taurocholate; 2-Hydroxyethanesulfonate; 5-L-Glutamyl-taurine; Aminoacetaldehyde; Sulfoacetate; Sulfoacetyl-CoA

Modules complete in this genome:
* Phosphate acetyltransferase-acetate kinase pathway, acetyl-CoA => acetate (M00579)

Related pathways:
* Cysteine and methionine metabolism; Cyanoamino acid metabolism; Glutathione metabolism; Pyruvate metabolism; Sulfur metabolism
